Puniya2021 - Naive CD4+ T cell metabolic model (tkn-tub/bioelectrodynamics): Nucleotide interconversion
Organism: Homo sapiens
126 reactions and 83 genes.

1. Adenylate Kinase (ADK1), EC 2.7.4.3
   AMP + ATP ⇌ 2 ADP  (cytoplasm)
   Genes: AK7 or AK1 or AK5 or AK2

2. Adenylate Kinase, Mitochondrial (ADK1m), EC 2.7.4.3
   AMP + ATP ⇌ 2 ADP  (mitochondrion)
   Genes: AK4 or AK2

3. Adenylate Cyclase (ADNCYC), EC 4.6.1.1
   ATP → 3,5-Cyclic Adenosine Monophosphate + Diphosphate  (cytoplasm)
   Genes: ADCY6 or ADCY10 or ADCY3 or ADCY8 or ADCY2 or ADCY7 or ADCY1 or ADCY4 or ADCY9 or ADCY5

4. 3', 5'-Cyclic-Nucleotide Phosphodiesterase (PDE1), EC 3.1.4.17
   3,5-Cyclic Adenosine Monophosphate + H2O → AMP + H+  (cytoplasm)
   Genes: PDE3A or PDE4B or PDE8A or PDE1B or PDE7A or PDE4C or PDE1C or PDE4D or PDE1A or PDE3B or PDE10A or PDE4A or PDE2A or PDE7B or PDE11A or PDE8B

5. Adenosine Kinase, Mitochondrial (ADNK1m), EC 2.7.1.20
   Adenosine + ATP → ADP + AMP + H+  (mitochondrion)

6. ADPmannose Diphosphatase (ADPMAN), EC 3.6.1.21
   Adenosine-5'-Diphosphate-D-Mannose + H2O → AMP + 2 H+ + D-Mannose 1-Phosphate  (cytoplasm)
   Genes: NUDT5
   Note: Based on Yang et al, JBC, 2000, 275, 8844-8853 IT

7. ADPribose Diphosphatase (ADPRDP), EC 3.6.1.13
   Adenosine-5'-Diphosphate-Ribose + H2O → AMP + 2 H+ + Alpha-D-Ribose 5-Phosphate  (cytoplasm)
   Genes: NUDT5

8. Adenosine Monophosphate Deaminase (AMPDA), EC 3.5.4.6
   AMP + H2O + H+ → Inosine-5'-Monophosphate + Ammonium  (cytoplasm)
   Genes: AMPD2 or AMPD1 or AMPD3

9. Adenylosuccinate Synthase (ADSS), EC 6.3.4.4
   L-Aspartate + GTP + Inosine-5'-Monophosphate → N6-(1,2-Dicarboxyethyl)-Adenosine Monophosphate + GDP + 2 H+ + Orthophosphate  (cytoplasm)
   Genes: ADSS2 or ADSS1
   Evidence: PMID 1592113

10. Adenylosuccinate Lyase (ADSL1), EC 4.3.2.2
   N6-(1,2-Dicarboxyethyl)-Adenosine Monophosphate → AMP + Fumarate  (cytoplasm)
   Genes: ADSL

11. Adentylate Kinase (GTP) (ADK3), EC 2.7.4.3
   AMP + GTP ⇌ ADP + GDP  (cytoplasm)
   Genes: AK5
   Evidence: PMID 9434148

12. Cytidylate Kinase (CMP) (GTP) (CYTK3)
   Cytidine 5'-Monophosphate + GTP ⇌ Cytidine-5'-DIphosphate + GDP  (cytoplasm)
   Genes: AK5
   Evidence: PMID 10215863

13. Cytidylate Kinase (CMP) (CYTK1), EC 2.7.4.14, 2.7.4.25
   ATP + Cytidine 5'-Monophosphate ⇌ ADP + Cytidine-5'-DIphosphate  (cytoplasm)
   Genes: CMPK1

14. Cytidylate Kinase (CMP, dGTP) (CYTK10), EC 2.7.4.14
   Cytidine 5'-Monophosphate + Deoxyguanosine-5'-Triphosphate ⇌ Cytidine-5'-DIphosphate + Deoxyguanosine-5'-Diphosphate  (cytoplasm)
   Genes: CMPK1

15. Cytidylate Kinase (dCMP) (CYTK5), EC 2.7.4.14
   Cytidine-5'-Triphosphate + Deoxycytidylic Acid ⇌ Cytidine-5'-DIphosphate + Deoxycytidine-5'-Diphosphate  (cytoplasm)
   Genes: CMPK1

16. Cytidylate Kinase (CMP, CTP) (CYTK6), EC 2.7.4.14
   Cytidine 5'-Monophosphate + Cytidine-5'-Triphosphate ⇌ 2 Cytidine-5'-DIphosphate  (cytoplasm)
   Genes: CMPK1

17. Cytidylate Kinase (CMP, UTP) (CYTK7), EC 2.7.4.14
   Cytidine 5'-Monophosphate + Uridine-5'-TrIphosphate ⇌ Cytidine-5'-DIphosphate + Uridine Diphosphate  (cytoplasm)
   Genes: CMPK1

18. Cytidylate Kinase (CMP, dATP) (CYTK8), EC 2.7.4.14
   Cytidine 5'-Monophosphate + Deoxyadenosine Triphosphate ⇌ Cytidine-5'-DIphosphate + Deoxyadenosine Diphosphate  (cytoplasm)
   Genes: CMPK1

19. Cytidylate Kinase (CMP, dCTP) (CYTK9), EC 2.7.4.14
   Cytidine 5'-Monophosphate + Deoxycytidine-5'-Triphosphate ⇌ Cytidine-5'-DIphosphate + Deoxycytidine-5'-Diphosphate  (cytoplasm)
   Genes: CMPK1

20. Nucleoside-Diphosphate Kinase (ATP:CDP) (NDPK3), EC 2.7.4.6
   ATP + Cytidine-5'-DIphosphate ⇌ ADP + Cytidine-5'-Triphosphate  (cytoplasm)
   Genes: NME3 or (NME2 and NME1) or NME6 or NME7

21. UMP Kinase (CTP) (UMPK2), EC 2.7.4.14
   Cytidine-5'-Triphosphate + Uridine-5'-Monophosphate ⇌ Cytidine-5'-DIphosphate + Uridine Diphosphate  (cytoplasm)
   Genes: CMPK1

22. Ribonucleoside-Diphosphate Reductase (CDP) (RNDR3), EC 1.17.4.1
   Cytidine-5'-DIphosphate + Reduced Thioredoxin → Deoxycytidine-5'-Diphosphate + H2O + Oxidized Thioredoxin  (cytoplasm)
   Genes: (RRM1 and RRM2) or RRM2B
   Evidence: PMID 14729598

23. Cytidylate Kinase (dCMP, dGTP) (CYTK11), EC 2.7.4.14
   Deoxycytidylic Acid + Deoxyguanosine-5'-Triphosphate ⇌ Deoxycytidine-5'-Diphosphate + Deoxyguanosine-5'-Diphosphate  (cytoplasm)
   Genes: CMPK1

24. Cytidylate Kinase (dCMP, dCTP) (CYTK12), EC 2.7.4.14
   Deoxycytidylic Acid + Deoxycytidine-5'-Triphosphate ⇌ 2 Deoxycytidine-5'-Diphosphate  (cytoplasm)
   Genes: CMPK1

25. Cytidylate Kinase (dCMP, dATP) (CYTK13), EC 2.7.4.14
   Deoxyadenosine Triphosphate + Deoxycytidylic Acid ⇌ Deoxyadenosine Diphosphate + Deoxycytidine-5'-Diphosphate  (cytoplasm)
   Genes: CMPK1

26. Adenylate Kinase (D Form) (ADKd), EC 2.7.4.3
   Deoxyadenosine Monophosphate + Deoxyadenosine Triphosphate ⇌ 2 Deoxyadenosine Diphosphate  (cytoplasm)
   Genes: AK5
   Evidence: PMID 10215863
   Note: Inorganic triphosphate can also act as donor This form was added for Staph based on KEGG evidence (SAB)

27. Nucleoside-Diphosphate Kinase (ATP:dADP) (NDPK8), EC 2.7.4.6
   ATP + Deoxyadenosine Diphosphate ⇌ ADP + Deoxyadenosine Triphosphate  (cytoplasm)
   Genes: NME3 or (NME2 and NME1) or NME6 or NME7

28. UMP Kinase (dATP) (UMPK5), EC 2.7.4.14
   Deoxyadenosine Triphosphate + Uridine-5'-Monophosphate ⇌ Deoxyadenosine Diphosphate + Uridine Diphosphate  (cytoplasm)
   Genes: CMPK1

29. ATP:AMP Phosphotransferase Ec:2.7.4.11 (r0345)
   ATP + Deoxyadenosine Monophosphate ⇌ ADP + Deoxyadenosine Diphosphate  (cytoplasm)
   Genes: AK2 or AK1 or AK7 or AK5 or AK4 or 100507855
   Evidence: PMID 11768308

30. Cytidylate Kinase (dCMP, UTP) (CYTK14), EC 2.7.4.14
   Deoxycytidylic Acid + Uridine-5'-TrIphosphate ⇌ Deoxycytidine-5'-Diphosphate + Uridine Diphosphate  (cytoplasm)
   Genes: CMPK1

31. Cytidylate Kinase (dCMP) (CYTK2), EC 2.7.4.14
   ATP + Deoxycytidylic Acid ⇌ ADP + Deoxycytidine-5'-Diphosphate  (cytoplasm)
   Genes: CMPK1

32. Cytidylate Kinase (dCMP) (GTP) (CYTK4)
   Deoxycytidylic Acid + GTP ⇌ Deoxycytidine-5'-Diphosphate + GDP  (cytoplasm)
   Genes: AK5
   Evidence: PMID 10215863

33. Nucleoside-Diphosphate Kinase (ATP:dCDP) (NDPK7), EC 2.7.4.6
   ATP + Deoxycytidine-5'-Diphosphate ⇌ ADP + Deoxycytidine-5'-Triphosphate  (cytoplasm)
   Genes: NME3 or (NME2 and NME1) or NME6 or NME7

34. UMP Kinase (dCTP) (UMPK6), EC 2.7.4.14
   Deoxycytidine-5'-Triphosphate + Uridine-5'-Monophosphate ⇌ Deoxycytidine-5'-Diphosphate + Uridine Diphosphate  (cytoplasm)
   Genes: CMPK1

35. Nucleoside-Diphosphate Kinase (ATP:UDP) (NDPK2), EC 2.7.4.6
   ATP + Uridine Diphosphate ⇌ ADP + Uridine-5'-TrIphosphate  (cytoplasm)
   Genes: NME3 or (NME2 and NME1) or NME6 or NME7

36. CTP Synthase (NH3) (CTPS1), EC 6.3.4.2
   ATP + Ammonium + Uridine-5'-TrIphosphate → ADP + Cytidine-5'-Triphosphate + 2 H+ + Orthophosphate  (cytoplasm)
   Genes: CTPS1 or CTPS2

37. UMP Kinase (UTP) (UMPK3), EC 2.7.4.14
   Uridine-5'-Monophosphate + Uridine-5'-TrIphosphate ⇌ 2 Uridine Diphosphate  (cytoplasm)
   Genes: CMPK1

38. Ribonucleoside-Diphosphate Reductase (UDP) (RNDR4), EC 1.17.4.1
   Reduced Thioredoxin + Uridine Diphosphate → Deoxyuridine-5'-Diphosphate + H2O + Oxidized Thioredoxin  (cytoplasm)
   Genes: (RRM1 and RRM2) or RRM2B
   Evidence: PMID 14729598

39. Nucleoside-Diphosphatase (dUDP) (NDP8), EC 3.6.1.6
   Deoxyuridine-5'-Diphosphate + H2O → Deoxyuridine-5'-Monophosphate + H+ + Orthophosphate  (cytoplasm)
   Genes: DTYMK

40. Thymidylate Synthase (TMDS), EC 2.1.1.45
   Deoxyuridine-5'-Monophosphate + 5,10-Methylenetetrahydrofolate → 7,8-Dihydrofolate + Deoxythymidine-5'-Phosphate  (cytoplasm)
   Genes: TYMS

41. DTMP Kinase (DTMPK), EC 2.7.4.12, 2.7.4.13, 2.7.4.9
   ATP + Deoxythymidine-5'-Phosphate → ADP + Deoxythymidine-5'-Diphosphate  (cytoplasm)
   Genes: DTYMK

42. Nucleoside-Diphosphate Kinase (ATP:dTDP) (NDPK4), EC 2.7.4.6
   ATP + Deoxythymidine-5'-Diphosphate ⇌ ADP + Deoxythymidine-5'-Triphosphate  (cytoplasm)
   Genes: NME3 or (NME2 and NME1) or NME6 or NME7

43. ATP:dUMP Phosphotransferase (URIDK3), EC 3.2.1.18
   ATP + Deoxyuridine-5'-Monophosphate ⇌ ADP + Deoxyuridine-5'-Diphosphate  (cytoplasm)
   Note: taken from adipocyte model

44. Nucleoside-Diphosphate Kinase (ATP:dUDP) (NDPK6), EC 2.7.4.6
   ATP + Deoxyuridine-5'-Diphosphate ⇌ ADP + Deoxyuridine-5'-Triphosphate  (cytoplasm)
   Genes: NME3 or (NME2 and NME1) or NME6 or NME7

45. DUTP:Uridine 5-Phosphotransferase (r1156), EC 2.7.1.48
   Deoxyuridine-5'-Triphosphate + Uridine ⇌ Deoxyuridine-5'-Diphosphate + H+ + Uridine-5'-Monophosphate  (cytoplasm)
   Genes: UCK1 or UCK2 or UCKL1

46. UMP Kinase (UMPK), EC 2.7.4.14, 2.7.4.22, 2.7.4.4
   ATP + Uridine-5'-Monophosphate ⇌ ADP + Uridine Diphosphate  (cytoplasm)
   Genes: CMPK1

47. UMP Kinase (GTP) (UMPK4), EC 2.7.4.14
   GTP + Uridine-5'-Monophosphate ⇌ GDP + Uridine Diphosphate  (cytoplasm)
   Genes: CMPK1

48. Guanylate Kinase (GMP:ATP) (GK1), EC 2.7.4.8
   ATP + Guanosine-5'-Monophosphate ⇌ ADP + GDP  (cytoplasm)
   Genes: GUK1

49. Nucleoside-Diphosphate Kinase (ATP:GDP) (NDPK1), EC 2.7.4.6
   ATP + GDP ⇌ ADP + GTP  (cytoplasm)
   Genes: NME3 or (NME2 and NME1) or NME6 or NME7

50. Ribonucleoside-Diphosphate Reductase (GDP) (RNDR2), EC 1.17.4.1
   GDP + Reduced Thioredoxin → Deoxyguanosine-5'-Diphosphate + H2O + Oxidized Thioredoxin  (cytoplasm)
   Genes: (RRM1 and RRM2) or RRM2B
   Evidence: PMID 14729598

51. Deoxyguanylate Kinase (dGMP:ATP) (DGK1), EC 2.7.4.12, 2.7.4.13, 2.7.4.8
   ATP + Dgmp ⇌ ADP + Deoxyguanosine-5'-Diphosphate  (cytoplasm)
   Genes: GUK1

52. Nucleoside-Diphosphate Kinase (ATP:dGDP) (NDPK5), EC 2.7.4.6
   ATP + Deoxyguanosine-5'-Diphosphate ⇌ ADP + Deoxyguanosine-5'-Triphosphate  (cytoplasm)
   Genes: NME3 or (NME2 and NME1) or NME6 or NME7

53. UMP Kinase (dGTP) (UMPK7), EC 2.7.4.14
   Deoxyguanosine-5'-Triphosphate + Uridine-5'-Monophosphate ⇌ Deoxyguanosine-5'-Diphosphate + Uridine Diphosphate  (cytoplasm)
   Genes: CMPK1

54. Thioredoxin Reductase (NADPH) (TRDR), EC 1.8.1.9
   H+ + NADPH + Oxidized Thioredoxin → NADP+ + Reduced Thioredoxin  (cytoplasm)
   Genes: TXNRD1

55. Ribonucleoside-Diphosphate Reductase (ADP) (RNDR1), EC 1.17.4.1
   ADP + Reduced Thioredoxin → Deoxyadenosine Diphosphate + H2O + Oxidized Thioredoxin  (cytoplasm)
   Genes: (RRM1 and RRM2) or RRM2B
   Evidence: PMID 14729598

56. IMP Dehydrogenase (IMPD), EC 1.1.1.205
   H2O + Inosine-5'-Monophosphate + NAD+ → H+ + NADH + Xanthylic Acid  (cytoplasm)
   Genes: IMPDH1 or IMPDH2
   Evidence: PMID 16464785

57. GMP Synthase (GMPS2), EC 6.3.5.2
   ATP + L-Glutamine + H2O + Xanthylic Acid → AMP + L-Glutamate + Guanosine-5'-Monophosphate + 2 H+ + Diphosphate  (cytoplasm)
   Genes: GMPS

58. 5'-Nucleotidase (GMP) (NTD9), EC 3.1.3.5
   Guanosine-5'-Monophosphate + H2O → Guanosine + Orthophosphate  (cytoplasm)
   Genes: NT5C2 or NT5C1A or NT5C3A or NT5E or NT5C1B
   Evidence: PMID 8450671
   Note: Wide specificity for 5'-nucleotides Also see EC 3.1.3.31

59. Guanosine Aminohydrolase (r1384), EC 3.5.4.15
   Guanosine + H2O + H+ ⇌ Ammonium + Xanthosine  (cytoplasm)

60. Purine-Nucleoside Phosphorylase (Xanthosine) (PUNP7), EC 2.4.2.-, 2.4.2.1
   Orthophosphate + Xanthosine ⇌ Alpha-D-Ribose 1-Phosphate + Xanthine  (cytoplasm)
   Genes: PNP
   Note: Specificity not completely determined. Can also catalyse ribosyltransferase reactions of the type catalysed by EC 2.4.2.5, nucleoside ribosyltransferasextsn

61. Purine-Nucleoside Phosphorylase (Adenosine) (PUNP1), EC 2.4.2.1
   Adenosine + Orthophosphate ⇌ Adenine + Alpha-D-Ribose 1-Phosphate  (cytoplasm)
   Genes: PNP
   Note: Specificity not completely determined. Can also catalyse ribosyltransferase reactions of the type catalysed by EC 2.4.2.5, nucleoside ribosyltransferase

62. 5'-Nucleotidase (XMP) (NTD10), EC 3.1.3.5
   H2O + Xanthylic Acid → Orthophosphate + Xanthosine  (cytoplasm)
   Genes: NT5C2 or NT5C or NT5C1B or NT5C1A or NT5C3A or NT5E
   Evidence: PMID 15699053
   Note: Wide specificity for 5'-nucleotides Also see EC 3.1.3.31. Rat

63. 3', 5'-Bisphosphate Nucleotidase (BPNT), EC 3.1.3.7
   H2O + Adenosine 3,5-Bismonophosphate → AMP + Orthophosphate  (cytoplasm)
   Genes: BPNT1
   Evidence: PMID 10224133

64. Cytidylate Kinase (CMP), Nuclear (CYTK1n), EC 2.7.4.14
   ATP + Cytidine 5'-Monophosphate ⇌ ADP + Cytidine-5'-DIphosphate  (nucleus)
   Genes: CMPK1

65. Cytidylate Kinase (CMP, dGTP), Nuclear (CYTK10n), EC 2.7.4.14
   Cytidine 5'-Monophosphate + Deoxyguanosine-5'-Triphosphate ⇌ Cytidine-5'-DIphosphate + Deoxyguanosine-5'-Diphosphate  (nucleus)
   Genes: CMPK1

66. Cytidylate Kinase (dCMP, CTP), Nuclear (CYTK3n), EC 2.7.4.14
   Cytidine-5'-Triphosphate + Deoxycytidylic Acid ⇌ Cytidine-5'-DIphosphate + Deoxycytidine-5'-Diphosphate  (nucleus)
   Genes: CMPK1

67. Cytidylate Kinase (CMP), Nuclear (CYTK5n), EC 2.7.4.14
   Cytidine 5'-Monophosphate + GTP ⇌ Cytidine-5'-DIphosphate + GDP  (nucleus)
   Genes: CMPK1
   Evidence: PMID 10462544

68. Cytidylate Kinase (CMP, CTP), Nuclear (CYTK6n), EC 2.7.4.14
   Cytidine 5'-Monophosphate + Cytidine-5'-Triphosphate ⇌ 2 Cytidine-5'-DIphosphate  (nucleus)
   Genes: CMPK1

69. Cytidylate Kinase (CMP, UTP), Nuclear (CYTK7n), EC 2.7.4.14
   Cytidine 5'-Monophosphate + Uridine-5'-TrIphosphate ⇌ Cytidine-5'-DIphosphate + Uridine Diphosphate  (nucleus)
   Genes: CMPK1

70. Cytidylate Kinase (CMP, dATP), Nuclear (CYTK8n), EC 2.7.4.14
   Cytidine 5'-Monophosphate + Deoxyadenosine Triphosphate ⇌ Cytidine-5'-DIphosphate + Deoxyadenosine Diphosphate  (nucleus)
   Genes: CMPK1

71. Cytidylate Kinase (CMP, dCTP), Nuclear (CYTK9n), EC 2.7.4.14
   Cytidine 5'-Monophosphate + Deoxycytidine-5'-Triphosphate ⇌ Cytidine-5'-DIphosphate + Deoxycytidine-5'-Diphosphate  (nucleus)
   Genes: CMPK1

72. Nucleoside-Diphosphate Kinase (ATP:CDP), Nuclear (NDPK3n), EC 2.7.4.6
   ATP + Cytidine-5'-DIphosphate ⇌ ADP + Cytidine-5'-Triphosphate  (nucleus)
   Genes: NME2 and NME1
   Evidence: PMID 7050910
   Note: Many nucleoside diphosphates (eight described) can act as acceptors. While many ribo- and deoxyribonucleoside triphosphates can act as donors, only ATP is chosen as a donor to minimize the number of total reactions.. Presence in the nucleus

73. UMP Kinase (CTP), Nuclear (UMPK2n), EC 2.7.4.14
   Cytidine-5'-Triphosphate + Uridine-5'-Monophosphate ⇌ Cytidine-5'-DIphosphate + Uridine Diphosphate  (nucleus)
   Genes: CMPK1

74. Cytidylate Kinase (dCMP, CTP), Nuclear (CYTK14n), EC 2.7.4.14
   Deoxycytidylic Acid + Uridine-5'-TrIphosphate ⇌ Deoxycytidine-5'-Diphosphate + Uridine Diphosphate  (nucleus)
   Genes: CMPK1

75. Cytidylate Kinase (dCMP, dGTP), Nuclear (CYTK11n), EC 2.7.4.14
   Deoxycytidylic Acid + Deoxyguanosine-5'-Triphosphate ⇌ Deoxycytidine-5'-Diphosphate + Deoxyguanosine-5'-Diphosphate  (nucleus)
   Genes: CMPK1

76. Cytidylate Kinase (dCMP, dCTP), Nuclear (CYTK12n), EC 2.7.4.14
   Deoxycytidylic Acid + Deoxycytidine-5'-Triphosphate ⇌ 2 Deoxycytidine-5'-Diphosphate  (nucleus)
   Genes: CMPK1

77. Cytidylate Kinase (dCMP, dATP), Nuclear (CYTK13n), EC 2.7.4.14
   Deoxyadenosine Triphosphate + Deoxycytidylic Acid ⇌ Deoxyadenosine Diphosphate + Deoxycytidine-5'-Diphosphate  (nucleus)
   Genes: CMPK1

78. Nucleoside-Diphosphate Kinase (ATP:dADP), Nuclear (NDPK8n), EC 2.7.4.6
   ATP + Deoxyadenosine Diphosphate ⇌ ADP + Deoxyadenosine Triphosphate  (nucleus)
   Genes: NME2 and NME1
   Evidence: PMID 7050910
   Note: Many nucleoside diphosphates (eight described) can act as acceptors. While many ribo- and deoxyribonucleoside triphosphates can act as donors, only ATP is chosen as a donor to minimize the number of total reactions.. Presence in the nucleus

79. UMP Kinase (dATP), Nuclear (UMPK5n), EC 2.7.4.14
   Deoxyadenosine Triphosphate + Uridine-5'-Monophosphate ⇌ Deoxyadenosine Diphosphate + Uridine Diphosphate  (nucleus)
   Genes: CMPK1

80. Deoxycytidine Kinase, Nuclear (UTP) (DCK2n), EC 2.7.1.74
   Deoxycytidine + Uridine-5'-TrIphosphate ⇌ Deoxycytidylic Acid + H+ + Uridine Diphosphate  (nucleus)
   Genes: DCK
   Note: IT (2.7.1.74)

81. Cytidylate Kinase (dCMP), Nuclear (CYTK2n), EC 2.7.4.14
   ATP + Deoxycytidylic Acid ⇌ ADP + Deoxycytidine-5'-Diphosphate  (nucleus)
   Genes: CMPK1

82. Cytidylate Kinase (dCMP, GTP), Nuclear (CYTK4n), EC 2.7.4.14
   Deoxycytidylic Acid + GTP ⇌ Deoxycytidine-5'-Diphosphate + GDP  (nucleus)
   Genes: CMPK1

83. Nucleoside-Diphosphate Kinase (ATP:dCDP), Nuclear (NDPK7n), EC 2.7.4.6
   ATP + Deoxycytidine-5'-Diphosphate ⇌ ADP + Deoxycytidine-5'-Triphosphate  (nucleus)
   Genes: NME2 and NME1
   Evidence: PMID 7050910
   Note: Many nucleoside diphosphates (eight described) can act as acceptors. While many ribo- and deoxyribonucleoside triphosphates can act as donors, only ATP is chosen as a donor to minimize the number of total reactions.. Presence in the nucleus

84. UMP Kinase (dCTP), Nuclear (UMPK6n), EC 2.7.4.14
   Deoxycytidine-5'-Triphosphate + Uridine-5'-Monophosphate ⇌ Deoxycytidine-5'-Diphosphate + Uridine Diphosphate  (nucleus)
   Genes: CMPK1

85. Nucleoside-Diphosphate Kinase (ATP:UDP), Nuclear (NDPK2n), EC 2.7.4.6
   ATP + Uridine Diphosphate ⇌ ADP + Uridine-5'-TrIphosphate  (nucleus)
   Genes: NME2 and NME1
   Note: Many nucleoside diphosphates (eight described) can act as acceptors. While many ribo- and deoxyribonucleoside triphosphates can act as donors, only ATP is chosen as a donor to minimize the number of total reactions.

86. UMP Kinase (UTP), Nuclear (UMPK3n), EC 2.7.4.14
   Uridine-5'-Monophosphate + Uridine-5'-TrIphosphate ⇌ 2 Uridine Diphosphate  (nucleus)
   Genes: CMPK1

87. UMP Kinase (GTP), Nuclear (UMPK4n), EC 2.7.4.14
   GTP + Uridine-5'-Monophosphate ⇌ GDP + Uridine Diphosphate  (nucleus)
   Genes: CMPK1

88. Nucleoside-Diphosphate Kinase (ATP:GDP), Nuclear (NDPK1n), EC 2.7.4.6
   ATP + GDP ⇌ ADP + GTP  (nucleus)
   Genes: NME2 and NME1
   Evidence: PMID 15242782
   Note: Many nucleoside diphosphates (eight described) can act as acceptors. While many ribo- and deoxyribonucleoside triphosphates can act as donors, only ATP is chosen as a donor to minimize the number of total reactions.

89. UMP Kinase (dGTP), Nuclear (UMPK7n), EC 2.7.4.14
   Deoxyguanosine-5'-Triphosphate + Uridine-5'-Monophosphate ⇌ Deoxyguanosine-5'-Diphosphate + Uridine Diphosphate  (nucleus)
   Genes: CMPK1

90. Nucleoside-Diphosphate Kinase (ATP:dGDP), Nuclear (NDPK5n), EC 2.7.4.6
   ATP + Deoxyguanosine-5'-Diphosphate ⇌ ADP + Deoxyguanosine-5'-Triphosphate  (nucleus)
   Genes: NME2 and NME1
   Evidence: PMID 7050910
   Note: Many nucleoside diphosphates (eight described) can act as acceptors. While many ribo- and deoxyribonucleoside triphosphates can act as donors, only ATP is chosen as a donor to minimize the number of total reactions.. Presence in the nucleus

91. UMP Kinase, Nuclear (UMPKn), EC 2.7.4.14
   ATP + Uridine-5'-Monophosphate ⇌ ADP + Uridine Diphosphate  (nucleus)
   Genes: CMPK1

92. Deoxycytidine Kinase, Nuclear (ATP) (DCK1n), EC 2.7.1.74
   ATP + Deoxycytidine ⇌ ADP + Deoxycytidylic Acid + H+  (nucleus)
   Genes: DCK
   Note: IT (2.7.1.74)

93. Deoxyguanosine Kinase (DGNSKm), EC 2.7.1.113
   ATP + Deoxyguanosine → ADP + Dgmp + H+  (mitochondrion)
   Genes: DGUOK

94. Deoxyguanylate Kinase (dGMP:dATP), Mitochondrial (DGK2m), EC 2.7.4.8
   Deoxyadenosine Triphosphate + Dgmp ⇌ Deoxyadenosine Diphosphate + Deoxyguanosine-5'-Diphosphate  (mitochondrion)
   Note: Added EC- JLR IT

95. Nucleoside-Diphosphate Kinase (ATP:dADP), Mitochondrial (NDPK8m), EC 2.7.4.6
   ATP + Deoxyadenosine Diphosphate → ADP + Deoxyadenosine Triphosphate  (mitochondrion)
   Genes: NME4 or NME6
   Evidence: PMID 9099850
   Note: Many nucleoside diphosphates (eight described) can act as acceptors. While many ribo- and deoxyribonucleoside triphosphates can act as donors, only ATP is chosen as a donor to minimize the number of total reactions.

96. Nucleoside-Diphosphate Kinase (ATP:dGDP), Mitochondrial (NDPK5m), EC 2.7.4.6
   ATP + Deoxyguanosine-5'-Diphosphate → ADP + Deoxyguanosine-5'-Triphosphate  (mitochondrion)
   Genes: NME4 or NME6
   Evidence: PMID 9099850
   Note: Many nucleoside diphosphates (eight described) can act as acceptors. While many ribo- and deoxyribonucleoside triphosphates can act as donors, only ATP is chosen as a donor to minimize the number of total reactions.

97. Deoxyuridine Phosphorylase (DURIPP), EC 2.4.2.1, 2.4.2.2, 2.4.2.3
   Deoxyuridine + Orthophosphate ⇌ 2-Deoxy-D-Ribose 1-Phosphate + Uracil  (cytoplasm)
   Genes: PNP or UPP2

98. Nucleoside-Diphosphatase (UDP), Endoplasmic Reticulum (NDP7er), EC 3.6.1.6
   H2O + Uridine Diphosphate → H+ + Orthophosphate + Uridine-5'-Monophosphate  (endoplasmic_reticulum)
   Genes: CANT1 or ENTPD5 or ENTPD4
   Evidence: PMID 10369669

99. Nucleoside-Diphosphate Kinase (ATP:DIDP) (NDPK10), EC 2.7.4.6
   ATP + Deoxyinosine-5'-Diphosphate ⇌ ADP + Deoxyinosine-5'-Triphosphate  (cytoplasm)
   Genes: NME3 or (NME2 and NME1) or NME6 or NME7
   Evidence: PMID 7050910
   Note: Many nucleoside diphosphates (eight described) can act as acceptors. While many ribo- and deoxyribonucleoside triphosphates can act as donors, only ATP is chosen as a donor to minimize the number of total reactions.

100. Nucleoside Triphosphate Pyrophosphorylase (dITP) (NTPP10), EC 3.6.1.19
   Deoxyinosine-5'-Triphosphate + H2O → 2-Deoxyinosine 5-Phosphate + H+ + Diphosphate  (cytoplasm)
   Genes: ITPA
   Evidence: PMID 11278832

101. 5'-Nucleotidase (DIMP) (NTD12), EC 3.1.3.5
   2-Deoxyinosine 5-Phosphate + H2O → Deoxyinosine + Orthophosphate  (cytoplasm)
   Genes: NT5C or PHEX
   Evidence: PMID 10899995
   Note: Wide specificity for 5'-nucleotides Also see EC 3.1.3.31

102. Nucleoside-Diphosphate Kinase (ATP:DIDP), Nuclear (NDPK10n), EC 2.7.4.6
   ATP + Deoxyinosine-5'-Diphosphate ⇌ ADP + Deoxyinosine-5'-Triphosphate  (nucleus)
   Genes: NME2 and NME1
   Evidence: PMID 7050910
   Note: Many nucleoside diphosphates (eight described) can act as acceptors. While many ribo- and deoxyribonucleoside triphosphates can act as donors, only ATP is chosen as a donor to minimize the number of total reactions. . Presence in the nucleus

103. Nucleoside-Diphosphate Kinase (ATP:CDP), Mitochondrial (NDPK3m), EC 2.7.4.6
   ATP + Cytidine-5'-DIphosphate ⇌ ADP + Cytidine-5'-Triphosphate  (mitochondrion)
   Genes: NME4 or NME6
   Evidence: PMID 9099850
   Note: Many nucleoside diphosphates (eight described) can act as acceptors. While many ribo- and deoxyribonucleoside triphosphates can act as donors, only ATP is chosen as a donor to minimize the number of total reactions.

104. Nucleoside-Diphosphate Kinase (ATP:dTDP), Nuclear (NDPK4n), EC 2.7.4.6
   ATP + Deoxythymidine-5'-Diphosphate ⇌ ADP + Deoxythymidine-5'-Triphosphate  (nucleus)
   Genes: NME2 and NME1
   Evidence: PMID 7050910
   Note: Many nucleoside diphosphates (eight described) can act as acceptors. While many ribo- and deoxyribonucleoside triphosphates can act as donors, only ATP is chosen as a donor to minimize the number of total reactions.. Presence in the nucleus

105. Nucleoside-Diphosphate Kinase (ATP:dUDP), Nuclear (NDPK6n), EC 2.7.4.6
   ATP + Deoxyuridine-5'-Diphosphate ⇌ ADP + Deoxyuridine-5'-Triphosphate  (nucleus)
   Genes: NME2 and NME1
   Evidence: PMID 7050910
   Note: Many nucleoside diphosphates (eight described) can act as acceptors. While many ribo- and deoxyribonucleoside triphosphates can act as donors, only ATP is chosen as a donor to minimize the number of total reactions.. Presence in the nucleus

106. DUTP Diphosphatase, Nuclear (DUTPDPn), EC 3.6.1.23
   Deoxyuridine-5'-Triphosphate + H2O → Deoxyuridine-5'-Monophosphate + H+ + Diphosphate  (nucleus)
   Genes: DUT

107. Nucleoside-Diphosphate Kinase (ATP:IDP) (NDPK9), EC 2.7.4.6
   ATP + Inosine-5'-Diphosphate ⇌ ADP + Iinosine-5'-Triphosphate  (cytoplasm)
   Genes: NME3 or (NME2 and NME1) or NME6 or NME7

108. Nucleoside Triphosphate Pyrophosphorylase (ITP) (NTPP9), EC 3.6.1.19
   H2O + Iinosine-5'-Triphosphate → H+ + Inosine-5'-Monophosphate + Diphosphate  (cytoplasm)
   Genes: ITPA
   Evidence: PMID 11278832

109. Nucleoside-Diphosphate Kinase (ATP:IDP), Nuclear (NDPK9n), EC 2.7.4.6
   ATP + Inosine-5'-Diphosphate ⇌ ADP + Iinosine-5'-Triphosphate  (nucleus)
   Genes: NME2 and NME1

110. 5'-Nucleotidase (UMP), Extracellular (NTD2e), EC 3.1.3.5
   H2O + Uridine-5'-Monophosphate → Orthophosphate + Uridine  (extracellular)
   Genes: NT5E
   Evidence: PMID 2840110
   Note: Wide specificity for 5'-nucleotides Also see EC 3.1.3.31

111. 5'-Nucleotidase (AMP) (NTD7), EC 3.1.3.5
   AMP + H2O → Adenosine + Orthophosphate  (cytoplasm)
   Genes: NT5C2 or NT5C1B or NT5C or NT5C1A or NT5C3A
   Evidence: PMID 11133996
   Note: Wide specificity for 5'-nucleotides Also see EC 3.1.3.31

112. Adenosine Kinase (ADNK1), EC 2.7.1.20, 2.7.1.74
   Adenosine + ATP → ADP + AMP + H+  (cytoplasm)
   Genes: ADK

113. 5'-Nucleotidase (AMP), Extracellular (NTD7e), EC 3.1.3.5
   AMP + H2O → Adenosine + Orthophosphate  (extracellular)
   Genes: NT5E or NT5C
   Evidence: PMID 14578500
   Note: Wide specificity for 5'-nucleotides Also see EC 3.1.3.31

114. Sulfate Adenylyltransferase (SADT), EC 2.7.7.4
   ATP + H+ + Sulfate → 5-Adenylyl Sulfate + Diphosphate  (cytoplasm)
   Genes: PAPSS2 or PAPSS1

115. Adenylyl-Sulfate Kinase (ADSK), EC 2.7.1.25
   5-Adenylyl Sulfate + ATP → ADP + H+ + 3'-Phosphoadenylyl Sulfate  (cytoplasm)
   Genes: PAPSS2 or PAPSS1

116. 3', 5'-Bisphosphate Nucleotidase (Paps) (BPNT2), EC 3.1.3.7
   H2O + 3'-Phosphoadenylyl Sulfate → 5-Adenylyl Sulfate + Orthophosphate  (cytoplasm)
   Genes: BPNT1
   Evidence: PMID 10224133

117. Adentylate Kinase (GTP) (ADK3m), EC 2.7.4.10, 2.7.4.4
   AMP + GTP ⇌ ADP + GDP  (mitochondrion)
   Genes: AK3
   Evidence: PMID 11485571

118. Nucleoside-Diphosphate Kinase (ATP:GDP), Mitochondrial (NDPK1m), EC 2.7.4.6
   ATP + GDP ⇌ ADP + GTP  (mitochondrion)
   Genes: NME4 or NME6
   Evidence: PMID 9099850
   Note: Many nucleoside diphosphates (eight described) can act as acceptors. While many ribo- and deoxyribonucleoside triphosphates can act as donors, only ATP is chosen as a donor to minimize the number of total reactions.

119. Deoxyadenosine Deaminase (DADA), EC 3.5.4.4
   2-Deoxyadenosine + H2O + H+ → Deoxyinosine + Ammonium  (cytoplasm)
   Genes: ADA

120. Deoxyadenosine Kinase (DADNK), EC 2.7.1.76
   ATP + 2-Deoxyadenosine → ADP + Deoxyadenosine Monophosphate + H+  (cytoplasm)
   Evidence: PMID 6317685
   Note: Deoxyguanosine can also act as acceptor. Possibly identical with EC 2.7.1.74 deoxycytidine kinase.

121. 5'-Nucleotidase (dAMP) (NTD6), EC 3.1.3.5
   Deoxyadenosine Monophosphate + H2O → 2-Deoxyadenosine + Orthophosphate  (cytoplasm)
   Genes: NT5C2 or NT5C or NT5C1B or NT5C1A or NT5C3A or NT5E
   Evidence: PMID 8450671
   Note: Wide specificity for 5'-nucleotides Also see EC 3.1.3.31

122. DUTP Diphosphatase (DUTPDPm), EC 3.6.1.23
   Deoxyuridine-5'-Triphosphate + H2O → Deoxyuridine-5'-Monophosphate + H+ + Diphosphate  (mitochondrion)
   Genes: DUT or ITPA

123. Uridylate Kinase (dUMP), Mitochondrial (URIDK2m), EC 2.7.4.14
   ATP + Deoxyuridine-5'-Monophosphate ⇌ ADP + Deoxyuridine-5'-Diphosphate  (mitochondrion)
   Genes: DTYMK
   Evidence: PMID 17999954

124. Nucleoside-Diphosphate Kinase (ATP:dUDP), Mitochondrial (NDPK6m), EC 2.7.4.6
   ATP + Deoxyuridine-5'-Diphosphate ⇌ ADP + Deoxyuridine-5'-Triphosphate  (mitochondrion)
   Genes: NME4 or NME6
   Evidence: PMID 9099850
   Note: Many nucleoside diphosphates (eight described) can act as acceptors. While many ribo- and deoxyribonucleoside triphosphates can act as donors, only ATP is chosen as a donor to minimize the number of total reactions.

125. 5'-Nucleotidase (dGMP) (NTD8), EC 3.1.3.5
   Dgmp + H2O → Deoxyguanosine + Orthophosphate  (cytoplasm)
   Genes: NT5C2 or NT5C or NT5C1B or NT5C1A or NT5C3A or NT5E
   Evidence: PMID 10899995
   Note: Wide specificity for 5'-nucleotides Also see EC 3.1.3.31

126. ATP:Deoxyguanosine 5-Phosphotransferase (r0456), EC 2.7.1.113
   ATP + Deoxyguanosine → ADP + Dgmp + H+  (cytoplasm)
   Genes: DGUOK
   Evidence: PMID 15748706